One subsystem of genome-scale metabolic model for Pseudomonas aeruginosa PAO1 (medeirosfilho1/Integration-paeruginosa), a genome-scale metabolic model of Pseudomonas aeruginosa PAO1: 87 reactions and 54 genes (part 10 of 10).

(continued) PA2767 and foaB and PA5188) or (PA2550 and PA2767 and faoA and PA3454) or (PA2550 and PA2767 and PA3454 and PA5188) or (PA2550 and PA2841 and PA2940 and faoA) or (PA2550 and PA2841 and PA2940 and PA5188) or (PA2550 and PA2841 and foaB and faoA) or (PA2550 and PA2841 and foaB and PA5188) or (PA2550 and PA2841 and faoA and PA3454) or (PA2550 and PA2841 and PA3454 and PA5188) or (PA2550 and PA2940 and faoA) and PA3426 or (PA2550 and PA2940 and faoA) and PA4330 or (PA2550 and PA2940 and faoA) and PA5188 or (PA2550 and PA2940 and PA3426 and PA5188) or (PA2550 and PA2940 and PA4330 and PA5188) or (PA2550 and foaB and faoA) and PA3426 or (PA2550 and foaB and faoA) and PA4330 or (PA2550 and foaB and faoA) and PA5188 or (PA2550 and foaB and PA3426 and PA5188) or (PA2550 and foaB and PA4330 and PA5188) or (PA2550 and faoA and PA3426 and PA3454) or (PA2550 and faoA and PA3454) and PA4330 or (PA2550 and faoA and PA3454) and PA5188 or (PA2550 and PA3426 and PA3454 and PA5188) or (PA2550 and PA3454 and PA4330 and PA5188) or PA2767 and (PA2815 and PA2940 and faoA) or (PA2767 and PA2815 and PA2940 and PA5188) or PA2767 and (PA2815 and foaB and faoA) or (PA2767 and PA2815 and foaB and PA5188) or PA2767 and (PA2815 and faoA and PA3454) or (PA2767 and PA2815 and PA3454 and PA5188) or PA2767 and (PA2940 and faoA and PA4435) or PA2767 and (PA2940 and faoA and PA4994) or (PA2767 and PA2940 and PA4435 and PA5188) or (PA2767 and PA2940 and PA4994 and PA5188) or PA2767 and (foaB and faoA and PA4435) or PA2767 and (foaB and faoA and PA4994) or (PA2767 and foaB and PA4435 and PA5188) or (PA2767 and foaB and PA4994 and PA5188) or PA2767 and (faoA and PA3454 and PA4435) or PA2767 and (faoA and PA3454 and PA4994) or (PA2767 and PA3454 and PA4435 and PA5188) or (PA2767 and PA3454 and PA4994 and PA5188) or (PA2815 and PA2841 and PA2940 and faoA) or (PA2815 and PA2841 and PA2940 and PA5188) or (PA2815 and PA2841 and foaB and faoA) or (PA2815 and PA2841 and foaB and PA5188) or (PA2815 and PA2841 and faoA and PA3454) or (PA2815 and PA2841 and PA3454 and PA5188) or (PA2815 and PA2940 and faoA) and PA3426 or (PA2815 and PA2940 and faoA) and PA4330 or (PA2815 and PA2940 and faoA) and PA5188 or (PA2815 and PA2940 and PA3426 and PA5188) or (PA2815 and PA2940 and PA4330 and PA5188) or (PA2815 and foaB and faoA) and PA3426 or (PA2815 and foaB and faoA) and PA4330 or (PA2815 and foaB and faoA) and PA5188 or (PA2815 and foaB and PA3426 and PA5188) or (PA2815 and foaB and PA4330 and PA5188) or (PA2815 and faoA and PA3426 and PA3454) or (PA2815 and faoA and PA3454) and PA4330 or (PA2815 and faoA and PA3454) and PA5188 or (PA2815 and PA3426 and PA3454 and PA5188) or (PA2815 and PA3454 and PA4330 and PA5188) or PA2841 and (PA2940 and faoA and PA4435) or PA2841 and (PA2940 and faoA and PA4994) or (PA2841 and PA2940 and PA4435 and PA5188) or (PA2841 and PA2940 and PA4994 and PA5188) or PA2841 and (foaB and faoA and PA4435) or PA2841 and (foaB and faoA and PA4994) or (PA2841 and foaB and PA4435 and PA5188) or (PA2841 and foaB and PA4994 and PA5188) or PA2841 and (faoA and PA3454 and PA4435) or PA2841 and (faoA and PA3454 and PA4994) or (PA2841 and PA3454 and PA4435 and PA5188) or (PA2841 and PA3454 and PA4994 and PA5188) or (PA2940 and faoA and PA3426 and PA4435) or (PA2940 and faoA and PA3426 and PA4994) or (PA2940 and faoA and PA4330 and PA4435) or (PA2940 and faoA and PA4330 and PA4994) or (PA2940 and faoA and PA4435) and PA5188 or (PA2940 and faoA and PA4994) and PA5188 or (PA2940 and PA3426 and PA4435 and PA5188) or (PA2940 and PA3426 and PA4994 and PA5188) or (PA2940 and PA4330 and PA4435 and PA5188) or (PA2940 and PA4330 and PA4994 and PA5188) or (foaB and faoA and PA3426 and PA4435) or (foaB and faoA and PA3426 and PA4994) or (foaB and faoA and PA4330 and PA4435) or (foaB and faoA and PA4330 and PA4994) or (foaB and faoA and PA4435) and PA5188 or (foaB and faoA and PA4994) and PA5188 or (foaB and PA3426 and PA4435 and PA5188) or (foaB and PA3426 and PA4994 and PA5188) or (foaB and PA4330 and PA4435 and PA5188) or (foaB and PA4330 and PA4994 and PA5188) or (faoA and PA3426 and PA3454 and PA4435) or (faoA and PA3426 and PA3454 and PA4994) or (faoA and PA3454 and PA4330 and PA4435) or (faoA and PA3454 and PA4330 and PA4994) or (faoA and PA3454 and PA4435) and PA5188 or (faoA and PA3454 and PA4994) and PA5188 or (PA3426 and PA3454 and PA4435 and PA5188) or (PA3426 and PA3454 and PA4994 and PA5188) or (PA3454 and PA4330 and PA4435 and PA5188) or (PA3454 and PA4330 and PA4994 and PA5188)
   Note: PROTEIN_ASSOCIATION: (PA0879 or PA1187 or PA1535 or PA2550 or PA4435 or PA4994 or PA2815) and (PA0744 or PA0745 or PA1021 or PA1240 or PA1629 or PA1737 or PA1748 or PA1821 or PA2767 or PA2841 or FaoA or PA3426 or PA4330) and (PA1737 or FaoA or PA5188) and (PA2940 or FoaB or PA3454)
PROTEIN_CLASS: 2.3.1.16|1.1.1.35|4.2.1.17|1.3.8.7|1.3.99.-
SOURCE: Curation
DGR: null
DGR_ERROR: null
KEGG: null
METACYC: null
BIGG: null
IMO1056: null
KEGG_PATHWAY: null
METACYC_PATHWAY: null
MODELSEED_PATHWAY: null
REFERENCES: null

82. Butanoate:CoA ligase (AMP-forming), EC 6.2.1.2, 6.2.1.3
   ATP + CoA + H+ + Butyrate => PPi + AMP + Butyryl-CoA  (cytosol)
   Genes: (PA1617) or (atuH) or (fadD1) or (fadD2) or (PA3860) or (PA3924)
   Note: PROTEIN_ASSOCIATION: FadD1 or FadD2 or PA1617 or AtuH or PA3860 or PA3924
PROTEIN_CLASS: 6.2.1.3
SOURCE: Curation
DGR: -21.55
DGR_ERROR: 1.23
KEGG: R01176
METACYC: RXN-7904.c.soyexp.BUTYRIC_ACID_BUTYRYL-COA
BIGG: null
IMO1056: null
KEGG_PATHWAY: Butanoate metabolism
METACYC_PATHWAY: null
MODELSEED_PATHWAY: null
REFERENCES: null

83. acyl coa transferase (c6:2(c2,c4))
   ATP + CoA + sorbate => PPi + AMP + trans,trans-hex-2,4-enoyl-coa  (cytosol)
   Genes: (PA1617) or (atuH) or (fadD1) or (fadD2) or (PA3860) or (PA3924)
   Note: PROTEIN_ASSOCIATION: FadD1 or FadD2 or PA1617 or AtuH or PA3860 or PA3924
PROTEIN_CLASS: 6.2.1.3
SOURCE: Curation
DGR: null
DGR_ERROR: null
KEGG: null
METACYC: null
BIGG: null
IMO1056: null
KEGG_PATHWAY: null
METACYC_PATHWAY: null
MODELSEED_PATHWAY: null
REFERENCES: null

84. enoyl-coa hydratase (c6:1(c4))
   H2O + trans,trans-hex-2,4-enoyl-coa => trans-3-hydroxyhex-4-enoyl-coa  (cytosol)
   Genes: (PA0744) or (PA0745) or (PA1021) or (PA1240) or (PA1629) or (PA1748) or (PA1821) or (PA2767) or (PA2841) or (faoA) or (PA3426) or (PA3591) or (PA4330) or (PA4980)
   Note: PROTEIN_ASSOCIATION: PA0744 or PA0745 or PA1021 or PA1240 or PA1629 or PA1748 or PA1821 or PA2767 or PA2841 or FaoA or PA3426 or PA3591 or PA4330 or PA4980
PROTEIN_CLASS: 4.2.1.17
SOURCE: Curation
DGR: null
DGR_ERROR: null
KEGG: null
METACYC: null
BIGG: null
IMO1056: null
KEGG_PATHWAY: null
METACYC_PATHWAY: null
MODELSEED_PATHWAY: null
REFERENCES: null

85. hydroxyacyl-coa dehydrogenase (c6:1(c4))
   NAD + trans-3-hydroxyhex-4-enoyl-coa => NADH + trans-3-oxohex-4-enoyl-coa  (cytosol)
   Genes: (PA1737) or (faoA) or (PA5188)
   Note: PROTEIN_ASSOCIATION: PA1737 or FaoA or PA5188
PROTEIN_CLASS: 1.1.1.35
SOURCE: Curation
DGR: null
DGR_ERROR: null
KEGG: null
METACYC: null
BIGG: null
IMO1056: null
KEGG_PATHWAY: null
METACYC_PATHWAY: null
MODELSEED_PATHWAY: null
REFERENCES: null

86. Methylsuccinyl-CoA dehydrogenase
   FAD + (2S)-Methylsuccinyl-CoA => FADH2 + Mesaconyl-CoA  (cytosol)
   Genes: PA1631
   Note: PROTEIN_ASSOCIATION: PA1631
PROTEIN_CLASS: 1.3.8.12
SOURCE: Curation
DGR: null
DGR_ERROR: null
KEGG: R09293
METACYC: RXN-8959
BIGG: null
IMO1056: null
KEGG_PATHWAY: null
METACYC_PATHWAY: PWY-5741
MODELSEED_PATHWAY: null
REFERENCES: null

87. rxn03440, EC 4.2.1.148
   L-erythro-3-Methylmalyl-CoA <=> H2O + Mesaconyl-CoA  (cytosol)
   Genes: (PA1088) or (PA3302) or (PA4015) or (PA4788)
   Note: PROTEIN_ASSOCIATION: PA4788 or PA1088 or PA3302 or PA4015
PROTEIN_CLASS: 4.2.1.148
SOURCE: Curation
DGR: 0.05
DGR_ERROR: 0.9
KEGG: R05076
METACYC: RXN-8960
BIGG: null
IMO1056: null
KEGG_PATHWAY: Glyoxylate and dicarboxylate metabolism
METACYC_PATHWAY: PWY-5744
MODELSEED_PATHWAY: null
REFERENCES: null

Subsystem: Fatty acid degradation